One subsystem of SRR9274844.asm1 (Gibbons-Lab/2021_microbiome_course_data), a genome-scale metabolic model of an organism or community that the file does not name: 7 reactions and 1 gene.
The model file names no subsystems; reactions are grouped by the subsystem or pathway that their identifiers have in BiGG, VMH, KEGG or MetaCyc, so a group may be only a fragment of its pathway.

1. Hydrolysis of galactomannan
   Galactomannan(n=4 repeat units mannose, alpha-1,4 man) + 3 H2O → D-Galactose + 3 D-Mannose  (cytosol)
   Genes: k141_1353_22

2. Hydrolysis of galactomannan
   Galactomannan(n=6 repeat units mannose, alpha-1,4 man) + 5 H2O → 2 D-Galactose + 4 D-Mannose  (cytosol)
   Genes: k141_1353_22

3. Hydrolysis of glucomannan
   Glucomannan (n=4 repeat units, glc beta-1,4 man) + 3 H2O → D-Glucose + 3 D-Mannose  (cytosol)
   Genes: k141_1353_22

4. Hydrolysis of glucomannan
   Glucomannan (n=6 repeat units, glc beta-1,4 man) + 5 H2O → 2 D-Glucose + 4 D-Mannose  (cytosol)
   Genes: k141_1353_22

5. Mannase
   H2O + Mannotetraose → D-Mannose + Mannotriose (beta-1,4)  (cytosol)
   Genes: k141_1353_22

6. Mannase
   H2O + Mannotriose (beta-1,4) → D-Mannose + Mannobiose (beta-1,4)  (cytosol)
   Genes: k141_1353_22

7. Mannase
   H2O + Mannobiose (beta-1,4) → 2 D-Mannose  (cytosol)
   Genes: k141_1353_22

Subsystem: Mannan Metabolism